One subsystem of SK_MEL_28_Zielinski_2017_core (PhysiCelldFBA/dfba_sbml_models), a genome-scale metabolic model of Homo sapiens: 12 reactions.
The model file names no subsystems; reactions are grouped by the subsystem or pathway that their identifiers have in BiGG, VMH, KEGG or MetaCyc, so a group may be only a fragment of its pathway.

1. ADP transporter, peroxisomal
   ADP [cytosol] <=> ADP [peroxisome]

2. ATP transporter, peroxisomal
   ATP [cytosol] <=> ATP [peroxisome]

3. CO2 peroxisomal transport
   CO2 [cytosol] <=> CO2 [peroxisome]

4. coenzyme A transport, peroxisomal
   CoA [cytosol] <=> CoA [peroxisome]

5. lipid, flip-flop intracellular transport
   Farnesyl diphosphate [peroxisome] <=> Farnesyl diphosphate [endoplasmic reticulum]

6. H2O transport, peroxisomal
   H2O [cytosol] <=> H2O [peroxisome]

7. Hydroxymethylglutaryl-CoA reversible peroxisomal transport
   Hydroxymethylglutaryl-CoA [cytosol] <=> Hydroxymethylglutaryl-CoA [peroxisome]

8. H transporter, peroxisome
   H+ [cytosol] <=> H+ [peroxisome]

9. NADPH transporter, peroxisome
   NADPH [cytosol] => NADPH [peroxisome]

10. NADP transporter, peroxisome
   NADP+ [peroxisome] => NADP+ [cytosol]

11. O2  transport, peroxisomal
   O2 [cytosol] <=> O2 [peroxisome]

12. Diphosphate transporter, peroxisome
   Diphosphate [cytosol] <=> Diphosphate [peroxisome]

Subsystem: Transport, Peroxisomal